One subsystem of Bacteroides_thetaiotaomicron (ChildrenGutMicrobialGEMs), a genome-scale metabolic model of Bacteroides thetaiotaomicron: 20 reactions.

1. L-Homoserine:NADP+ oxidoreductase, EC 1.1.1.3
   NADP + L-Homoserine <=> H+ + NADPH + L-Aspartate4-semialdehyde  (cyrosol)

2. L-Homoserine:NAD+ oxidoreductase, EC 1.1.1.3
   NAD + L-Homoserine <=> H+ + NADH + L-Aspartate4-semialdehyde  (cyrosol)

3. 3-Phosphoserine:2-oxoglutarate aminotransferase, EC 2.6.1.52
   2-Oxoglutarate + phosphoserine <=> 3-Phosphonooxypyruvate + L-Glutamate  (cyrosol)

4. 3-Phospho-D-glycerate:NAD+ 2-oxidoreductase, EC 1.1.1.95
   NAD + 3-Phosphoglycerate <=> H+ + NADH + 3-Phosphonooxypyruvate  (cyrosol)

5. ATP:L-aspartate 4-phosphotransferase, EC 2.7.2.4
   H+ + ATP + L-Aspartate <=> ADP + 4-Phospho-L-aspartate  (cyrosol)

6. L-Aspartate-4-semialdehyde:NADP+ oxidoreductase (phosphorylating), EC 1.2.1.11
   NADPH + 4-Phospho-L-aspartate => NADP + Phosphate + L-Aspartate4-semialdehyde  (cyrosol)

7. ATP:(R)-glycerate 3-phosphotransferase, EC 2.7.1.31
   ATP + Glycerate <=> ADP + 3-Phosphoglycerate  (cyrosol)

8. L-O-Phosphoserine phosphohydrolase, EC 3.1.3.3
   H2O + phosphoserine => H+ + Phosphate + L-Serine  (cyrosol)

9. L-Serine hydro-lyase (adding indoleglycerol-phosphate), EC 4.2.1.20
   L-Serine + Indoleglycerol phosphate => H2O + Glyceraldehyde3-phosphate + L-Tryptophan  (cyrosol)

10. 5,10-Methylenetetrahydrofolate:glycine hydroxymethyltransferase, EC 2.1.2.1
   Glycine + H2O + 5-10-Methylenetetrahydrofolate <=> L-Serine + Tetrahydrofolate  (cyrosol)

11. L-serine ammonia-lyase, EC 4.2.1.13
   L-Serine => Pyruvate + NH3  (cyrosol)

12. S-aminomethyldihydrolipoylprotein:(6S)-tetrahydrofolate, EC 2.1.2.10
   S-Aminomethyldihydrolipoylprotein + Tetrahydrofolate => NH3 + 5-10-Methylenetetrahydrofolate + Dihydrolipolprotein  (cyrosol)

13. dihydrolipoylprotein:NAD+ oxidoreductase, EC 1.8.1.4
   NAD + Dihydrolipolprotein <=> H+ + NADH + Lipoylprotein  (cyrosol)

14. glycine:lipoylprotein oxidoreductase (decarboxylating and, EC 1.4.4.2
   Glycine + H+ + Lipoylprotein => CO2 + S-Aminomethyldihydrolipoylprotein  (cyrosol)

15. L-Serine:pyruvate aminotransferase, EC 2.6.1.51
   L-Alanine + Hydroxypyruvate => Pyruvate + L-Serine  (cyrosol)
   Genes: unknown gene

16. ATP:L-homoserine O-phosphotransferase, EC 2.7.1.39
   ATP + L-Homoserine => ADP + O-Phospho-L-homoserine  (cyrosol)
   Genes: unknown gene

17. O-Phospho-L-homoserine phospho-lyase (adding water), EC 4.2.3.1
   H2O + O-Phospho-L-homoserine => L-Threonine + H+ + Phosphate  (cyrosol)

18. L-Threonine acetaldehyde-lyase, EC 4.1.2.5
   L-Threonine <=> Acetaldehyde + Glycine  (cyrosol)

19. Succinyl-CoA:glycine C-succinyl-transferase(decarboxylating), EC 2.3.1.29
   Glycine + Acetyl-CoA <=> CoA + L-2-Amino-acetoacetate  (cyrosol)

20. L-Threonine:NAD+ oxidoreductase, EC 1.1.1.103
   L-Threonine + NAD <=> H+ + NADH + L-2-Amino-acetoacetate  (cyrosol)

Subsystem: Glycine, serine and threonine metabolism